34105.52 (emmamglass/PATHGENN), a genome-scale metabolic model of Streptobacillus moniliformis: subsystems with one or two reactions
The model file names no subsystems; reactions are grouped by the subsystem or pathway that their identifiers have in BiGG, VMH, KEGG or MetaCyc, so a group may be only a fragment of its pathway.
Identifiers like ere:EUBREC_1168 are KEGG genes, often of other species, which seem to stand in for this genome's matching genes.

1. Glu-Trna(Gln):L-Glutamine Amido-Ligase(Adp-Forming), EC 6.3.5.7
   L-Glutamine + Glu-tRNA(Gln) + H2O + ATP <=> L-Glutamate + Gln-tRNA(Gln) + ADP + Phosphate + H+  (cytosol)
   Genes: ere:EUBREC_1168 or smf:Smon_0367 or smf:Smon_0368 or smf:Smon_0369
2. Asp-tRNA(Asn):L-glutamine amido-ligase (ADP-forming), EC 6.3.5.6
   Asn-tRNA(Asn) + ADP + Phosphate + L-Glutamate + 2 H+ <=> Asp-tRNA(Asn) + H2O + ATP + L-Glutamine  (cytosol)
   Genes: ere:EUBREC_1168 or smf:Smon_0367 or smf:Smon_0368 or smf:Smon_0369
Subsystem: Aminoacyl-tRNA biosynthesis

1. rxn07486, EC 2.7.1.69
   L-Ascorbate + Protein N-pros-phosphohistidine <=> L-Ascorbate 6-phosphate + Protein histidine  (cytosol)
   Genes: smf:Smon_0209 or cck:Ccar_06570 or blh:BaLi_c05120 or smf:Smon_1323 or smf:Smon_1150 or smf:Smon_1149 or smf:Smon_1322 or smf:Smon_1321 or smf:Smon_1148 or bcir:C2I06_15950
2. L-ascorbate 6-phosphate lactonase, EC 3.1.1.-
   L-Ascorbate 6-phosphate + H2O <=> 3-keto-L-gulonate-6-phosphate  (cytosol)
   Genes: smf:Smon_1324
Subsystem: Ascorbate and aldarate metabolism

1. Udp-2,3-Bis(3-Hydroxytetradecanoyl)Glucosamine:2,3-Bis-(3-Hydroxytetradecanoyl)-Alpha-D-Glucosaminyl-1-Phosphate 2,3-Bis(3-Hydroxytetradecanoyl)-Glucosaminyltransferase, EC 2.4.1.182
   UDP-2,3-bis(3-hydroxytetradecanoyl)glucosamine + Lipid X <=> Lipid A disaccharide + UDP  (cytosol)
   Genes: bacc:BRDCF_p905
Subsystem: Lipopolysaccharide biosynthesis

1. Acrylamidase, EC 3.5.1.4
   Acrylamide + H2O => NH3 + Acrylate  (cytosol)
   Genes: smf:Smon_0612 or lagg:B0E33_10030
Subsystem: Styrene degradation

1. Monoacylglycerol Acylhydrolase, EC 3.1.1.23, 3.1.1.79
   Glyceride + H2O <=> Carboxylic acid + H+ + Glycerol  (cytosol)
   Genes: cck:Ccar_06355
2. ATP:1,2-diacylglycerol 3-phosphotransferase, EC 2.7.1.107
   1,2-Diacyl-sn-glycerol + ATP <=> ADP + H+ + 1,2-diacyl-sn-glycerol 3-phosphate  (cytosol)
   Genes: apr:Apre_0330 or smf:Smon_0531
Subsystem: Glycerolipid metabolism

1. 1-deoxy-1-imino-D-erythrose 4-phosphate synthase, EC 2.2.1.1
   Aminofructose 6-phosphate + ribose-5-phosphate <=> Iminoerythrose 4-phosphate + Sedoheptulose7-phosphate  (cytosol)
   Genes: smf:Smon_1146 or smf:Smon_1147 or smf:Smon_1382 or smf:Smon_1381 or apv:Apar_0129
Subsystem: Biosynthesis of ansamycins

1. cis-3-Chloro-2-propene-1-ol:NAD+ oxidoreductase, EC 1.1.1.1
   cis-3-Chloro-2-propene-1-ol + NAD <=> cis-3-Chloroallyl aldehyde + NADH + H+  (cytosol)
   Genes: smf:Smon_1052 or smf:Smon_0562
Subsystem: Chloroalkane and chloroalkene degradation

1. Alcohol:Nad+ Oxidoreductase, EC 1.1.1.1
   (2-Naphthyl)methanol + NAD <=> 2-Naphthaldehyde + NADH + H+  (cytosol)
   Genes: smf:Smon_1052 or smf:Smon_0562
2. 1-Hydroxymethylnaphthalene:Nad+ Oxidoreductase, EC 1.1.1.1
   1-Naphthalenemethanol + NAD <=> 1-Naphthaldehyde + NADH + H+  (cytosol)
   Genes: smf:Smon_1052 or smf:Smon_0562
Subsystem: Naphthalene degradation

1. primary_alcohol:NAD+ oxidoreductase, EC 1.1.1.1, 1.1.1.71
   1-Alcohol + NAD <=> RCHO + NADH + H+  (cytosol)
   Genes: smf:Smon_1052 or smf:Smon_0562
2. Acetyl-Coa C-Acyltransferase, Putative / 3-Ketoacyl-Coa Thiolase, Putative, EC 2.3.1.9
   2 Acetyl-CoA <=> Acetoacetyl-CoA + CoA  (cytosol)
   Genes: smf:Smon_1292
Subsystem: Fatty Acid Degradation

1. 3,4-Dihydroxyphenylglycolaldehyde Reductase, EC 1.1.1.1
   3,4-Dihydroxymandelaldehyde + NADH + H+ <=> 3,4-Dihydroxyphenylethyleneglycol + NAD  (cytosol)
   Genes: smf:Smon_1052 or smf:Smon_0562
2. L-Tyrosine Ammonia-Lyase (Trans-P-Hydroxycinnamate-Forming), EC 4.3.1.23, 4.3.1.25
   L-Tyrosine => 4-Coumarate + NH3  (cytosol)
Subsystem: Tyrosine metabolism

1. butanal dehydrogenase, EC 1.2.1.10, 1.2.1.57, 1.2.1.87
   Butanal + NAD + CoA <=> Butyryl-CoA + NADH + H+  (cytosol)
   Genes: smf:Smon_1052
Subsystem: Butanoate metabolism

1. Phosphoenolpyruvate:glycerone phosphotransferase, EC 2.7.1.121
   Glycerone + Phosphoenolpyruvate => Pyruvate + Glycerone-phosphate  (cytosol)
   Genes: smf:Smon_0850 or pfq:QQ39_02940 or agf:ET445_12640 or car:cauri_1453
Subsystem: glycerol degradation V

1. Hexokinase, EC 2.7.1.1, 2.7.1.2
   D-Glucose + ATP <=> D-glucose-6-phosphate + ADP + H+  (cytosol)
   Genes: fmo:C4N19_01680 or smf:Smon_0799 or psyo:PB01_10045 or miu:ABE85_02535 or myl:C3E77_01360 or smf:Smon_0037 or jag:GJA_2998
Subsystem: Streptomycin biosynthesis

1. ALAR, EC 5.1.1.1
   L-Alanine <=> D-Alanine  (cytosol)
   Genes: smf:Smon_0933
2. ALAALAr, EC 6.3.2.4
   2 D-Alanine + ATP => Ala-Ala + ADP + Phosphate + H+  (cytosol)
   Genes: gme:Gmet_0415 or smf:Smon_1078
Subsystem: D-Alanine metabolism

1. beta-D-glucuronoside glucuronosohydrolase, EC 3.2.1.31
   Luteolin 7-O-[beta-D-glucuronosyl-(1->2)-beta-D-glucuronide]-4'-O-beta-D- glucuronide + H2O <=> Luteolin 7-O-beta-D-diglucuronide + beta-D-Glucuronic acid  (cytosol)
   Genes: smf:Smon_1310
Subsystem: Flavone and flavonol biosynthesis

1. ATP:lipoate adenylyltransferase, EC 2.7.7.63
   (R)-Lipoic acid + ATP => PPi + Lipoyl-AMP  (cytosol)
   Genes: smf:Smon_1213
2. rxn07585, EC 2.7.7.63
   Lipoyl-AMP + Apoprotein <=> Protein N6-(lipoyl)lysine + AMP + 2 H+  (cytosol)
   Genes: smf:Smon_1213
Subsystem: Lipoic acid metabolism

1. Pyruvate Dehydrogenase, EC 1.2.1.-, 1.2.1.M10, 1.2.4.1
   NAD + CoA + Pyruvate <=> NADH + CO2 + Acetyl-CoA  (cytosol)
   Genes: smf:Smon_1215 or smf:Smon_1216 or smf:Smon_1218 or smf:Smon_1217
Subsystem: pyruvate fermentation to acetate and lactate I

1. 2-Oxoglutarate dehydrogenase complex, EC 1.2.1.M9, 1.2.4.2, 1.8.1.4
   NAD + CoA + 2-Oxoglutarate <=> Succinyl-CoA + NADH + CO2  (cytosol)
   Genes: smf:Smon_1215
Subsystem: superpathway of cytosolic glycolysis (plants), pyruvate dehydrogenase and TCA cycle

1. Sulfatide sulfohydrolase, EC 3.1.6.1, 3.1.6.8
   Sulfatide + H2O <=> Cerebroside + Sulfate + H+  (cytosol)
   Genes: vir:X953_15095 or fmo:C4N19_13235
2. Acylneuraminyl hydrolase, EC 3.2.1.18
   5-acetamido-3,5-dideoxy-D-glycero-beta-D-galacto-non-2-ulopyranosonate + Cerebroside <=> GM4 + H2O  (cytosol)
   Genes: smf:Smon_1211 or smf:Smon_0005
Subsystem: Sphingolipid metabolism

1. Estrone 3-sulfate sulfohydrolase, EC 3.1.6.1, 3.1.6.2
   Estrone 3-sulfate + H2O => Estrone + Sulfate + H+  (cytosol)
   Genes: vir:X953_15095 or fmo:C4N19_13235
Subsystem: Steroid hormone biosynthesis

1. Acetyl-Coa C-Acyltransferase, Putative / 3-Ketoacyl-Coa Thiolase, Putative, EC 2.3.1.16, 2.3.1.9
   Acetyl-CoA + Butyryl-CoA <=> 3-Oxohexanoyl-CoA + CoA  (cytosol)
   Genes: smf:Smon_1292
Subsystem: Fatty acid elongation

1. (R)-Prunasin beta-D-glucohydrolase, EC 3.2.1.118
   H2O + (R)-Prunasin <=> Mandelonitrile + ALPHA-D-GLUCOSE  (cytosol)
   Genes: noa:BKM31_32915
2. amygdalin beta-glucosidase, EC 3.2.1.117
   (R)-Prunasin + ALPHA-D-GLUCOSE <=> (R)-Amygdalin + H2O  (cytosol)
   Genes: noa:BKM31_32915
Subsystem: Cyanoamino acid metabolism

1. Beta-D-Glucosyl-2-Coumarinate Glucohydrolase, EC 3.2.1.21
   beta-D-Glucosyl-2-coumarinate + H2O <=> 2-Coumarinate + beta-D-Glucose  (cytosol)
   Genes: noa:BKM31_32915
2. S-Adenosyl-L-Methionine:Caffeoyl-Coa 3-O-Methyltransferase, EC 2.1.1.104
   5-Hydroxyferuloyl-CoA + S-Adenosyl-L-methionine <=> Sinapoyl-CoA + S-Adenosyl-homocysteine + H+  (cytosol)
   Genes: fnu:FN0314
Subsystem: Phenylpropanoid biosynthesis

1. Acetate Kinase (Ec:2.7.2.1), EC 2.7.2.15
   Acetate + ATP <=> Acetylphosphate + ADP  (cytosol)
   Genes: smf:Smon_0077 or smf:Smon_0797
2. Acetyl-Coa:Phosphate Acetyltransferase, EC 2.3.1.8
   Phosphate + Acetyl-CoA <=> CoA + Acetylphosphate  (cytosol)
   Genes: smf:Smon_0076
Subsystem: Taurine and hypotaurine metabolism

1. 4-isopropenyl-7-methyloxepan-2-one lactonohydrolase, EC 3.1.1.83
   (4S,7R)-4-Isopropenyl-7-methyl-2-oxo-oxepanone + H2O => (3S)-6-Hydroxy-3-isopropenyl-heptanoate + H+  (cytosol)
   Genes: dol:Dole_0854 or smf:Smon_0084 or seq:SZO_15360 or pbr:PB2503_06407 or smf:Smon_1056
Subsystem: Limonene and pinene degradation

1. epsilon-Caprolactone lactonohydrolase, EC 3.1.1.-, 3.1.1.17
   2-Oxepanone + H2O => 6-Hydroxyhexanoate + H+  (cytosol)
   Genes: dol:Dole_0854 or smf:Smon_0084 or seq:SZO_15360 or pbr:PB2503_06407 or smf:Smon_1056
Subsystem: Caprolactam degradation

1. Trichloroethanol:NAD+ oxidoreductase, EC 1.1.1.1
   Chloral hydrate + NADH + H+ <=> Trichloroethanol + H2O + NAD  (cytosol)
   Genes: smf:Smon_0562
Subsystem: Metabolism of xenobiotics by cytochrome P450

1. Retinol Dehydrogenase, EC 1.1.1.1, 1.1.1.105
   Retinol + NAD <=> Retinal + NADH + H+  (cytosol)
   Genes: smf:Smon_0562
Subsystem: Retinol metabolism

1. FMNH2:NAD+ oxidoreductase, EC 1.5.1.-, 1.5.1.29, 1.5.1.39
   NAD + FMNH2 <=> NADH + FMN + H+  (cytosol)
   Genes: smf:Smon_1230
2. FMN reductase, EC 1.5.1.-, 1.5.1.29, 1.5.1.38
   NADPH + FMN + H+ <=> NADP + FMNH2  (cytosol)
   Genes: smf:Smon_1230
Subsystem: Butirosin and neomycin biosynthesis

1. Adenylyl-Molybdopterin:Molybdate Molybdate Transferase (Amp-Forming), EC 2.10.1.1
   Molybdate + 5'-O-{[({[(5aR,8R,9aR)-2-amino-4-oxo-6-sulfanyl-7-sulfido-3,5,5a,8,9a,10-hexahydro-4H-pyrano[3,2-g]pteridin-8-yl]methoxy}phosphinato)oxy]phosphinato}adenosine + H+ <=> Mo-molybdopterin + H2O + AMP  (cytosol)
   Genes: iva:Isova_2221 or aai:AARI_04680
Subsystem: molybdenum cofactor biosynthesis

1. 5-fluoromuconolactone lactonohydrolase, EC 3.1.1.45
   5-Fluoromuconolactone + H2O <=> F- + 2 H+ + Maleylacetate  (cytosol)
   Genes: bop:AXW83_24190
2. 4-fluoromuconolactone lactonohydrolase, EC 3.1.1.45
   4-Fluoromuconolactone + H2O <=> 2 H+ + F- + Maleylacetate  (cytosol)
   Genes: bop:AXW83_24190
Subsystem: Fluorobenzoate degradation

1. Hydroxymethylglutaryl Coa Synthase, Mitochondrial, EC 2.3.3.10, 4.1.3.5
   H2O + Acetyl-CoA + Acetoacetyl-CoA => CoA + H+ + HMG-CoA  (cytosol)
   Genes: smf:Smon_1291
Subsystem: Synthesis and degradation of ketone bodies

1. rxn07573, EC 1.1.1.-
   3-Oxostearoyl-CoA + NADPH + H+ <=> 3-Hydroxystearoyl-CoA + NADP  (cytosol)
   Genes: dwd:DSCW_59070
Subsystem: Biosynthesis of unsaturated fatty acids

1. Pimelyl-[Acyl-Carrier Protein] Methyl Ester Hydrolase, EC 3.1.1.85
   O-[S-(6-methoxycarbonylhexanoyl)pantetheine-4'-phosphoryl]-L-serine(1-) residue + H2O <=> 7-Hydroxy-7-oxoheptanoyl-[acyl-carrier protein] + Methanol  (cytosol)
   Genes: fgu:SD28_04415
2. S-Adenosyl-L-Methionine:Malonyl-Coa O-Methyltransferase, EC 2.1.1.197
   Malonyl-CoA + S-Adenosyl-L-methionine <=> Malonyl-CoA methyl ester + S-Adenosyl-homocysteine  (cytosol)
   Genes: ctx:Clo1313_2208
Subsystem: Biotin metabolism

1. Nadh-Dependent Fumarate Reductase, EC 1.3.1.6
   Succinate + NAD <=> NADH + H+ + Fumarate  (cytosol)
   Genes: hho:HydHO_0552
Subsystem: Carbon fixation pathways in prokaryotes

1. O-Phospho-4-hydroxy-L-threonine phospho-lyase (adding water), EC 4.2.3.1
   4-(Phosphonooxy)-threonine + H2O => 4-Hydroxy-L-threonine + Phosphate  (cytosol)
   Genes: amt:Amet_3702
Subsystem: Vitamin B6 metabolism

1. L-alanine transport via diffusion (extracellular to periplasm)
   L-Alanine [extracellular] => L-Alanine [cytosol]
2. L-aspartate transport via diffusion (extracellular to periplasm)
   L-Aspartate [extracellular] => L-Aspartate [cytosol]
Subsystem: C4 photosynthetic carbon assimilation cycle, NAD-ME type

1. RXN-9458.ce
   2 Fe2+ [extracellular] => 2 Fe2+ [cytosol]
Subsystem: iron reduction and absorption

1. Acyl-Coa:Sn-Glycerol-3-Phosphate 1-O-Acyltransferase, EC 2.3.1.15
   strcoa + Glycerol-3-phosphate => 1-octadecanoyl-sn-glycerol 3-phosphate + CoA  (cytosol)
Subsystem: superpathway of phospholipid biosynthesis I (bacteria)

1. RXN-8871, EC 3.5.1.-
   H2O + 4-Coumarate => Acetate + p-Hydroxybenzaldehyde  (cytosol)
Subsystem: vanillin biosynthesis I